One subsystem of EMBL GEMs Brevundimonas bacteroides DSM 4726, a genome-scale metabolic model of Brevundimonas bacteroides DSM 4726: 5 reactions and 4 genes.
The model file names no subsystems; reactions are grouped by the subsystem or pathway that their identifiers have in BiGG, VMH, KEGG or MetaCyc, so a group may be only a fragment of its pathway.

reaction | equation | compartment | EC | gene rule | PMID
4 Hydroxyphenylpyruvateoxygen oxidoreductase | 3-(4-Hydroxyphenyl)pyruvate + O2 => CO2 + Homogentisate | cytosol | 1.13.11.27 | WP_029417029.1 | -
Homogentisateoxygen 1 2 oxidoreductase  decyclizing | O2 + Homogentisate => H+ + 4 Maleylacetoacetate | cytosol | 1.13.11.5 | WP_029416018.1 | -
Maleylacetoacetate isomerase | 4 Maleylacetoacetate => 4 Fumarylacetoacetate | cytosol | 5.2.1.2 | WP_029417140.1 | -
Fumarylacetoacetase | H2O + 4 Fumarylacetoacetate => Acetoacetate + Fumarate + H+ | cytosol | 3.7.1.2 | - | -
2-hydroxyhepta-2,4-diene-1,7-dioate isomerase | 2-Hydroxyhepta-2-4-dienedioate <=> 2-Oxohept-3-ene-1,7-dioate | cytosol | - | WP_029417141.1 | -

Genes: WP_029417029.1, WP_029416018.1, WP_029417141.1, WP_029417140.1

Subsystem: Tyrosine metabolism